Glycerophospholipid metabolism in Salmonella enterica subsp enterica serovar Typhimurium str STm2 (part 2 of 2)
Subsystem of AGORA2 Salmonella enterica subsp enterica serovar Typhimurium str STm2, a genome-scale metabolic model of Salmonella enterica subsp enterica serovar Typhimurium str STm2, version 2.01. It holds 204 reactions and 66 genes.

105. isotetradecanoyl-1-acylglycerol-3-phosphate O-acyltransferase, EC 2.3.1.51
   1-isotetradecanoyl-sn-glycerol 3-phosphate (12-methyl-tridecanoyl, iso-C14) + fa1coa,Iso-C14:0 CoA Isotetradecanoyl-CoA => Coenzyme A + proton + 1,2-diisotetradecanoyl-sn-glycerol 3-phosphate (12-methyl-tridecanoyl, iso-C14)  (cytosol)
   Genes: B572_RS08245 or WP_000965730.1

106. isotetradecanoyl-phosphatidate cytidylyltransferase, EC 2.7.7.41
   CTP + proton + 1,2-diisotetradecanoyl-sn-glycerol 3-phosphate (12-methyl-tridecanoyl, iso-C14) => CDP-1,2-diisotetradecanoylglycerol (12-methyl-tridecanoyl, iso-C14) + Diphosphate  (cytosol)
   Genes: B572_RS13035 or WP_000922422.1

107. isotetradecanoyl-CDPdiacylglycerolsn-glycerol-3-phosphate 3-phosphatidyltransferase, EC 2.7.8.5
   CDP-1,2-diisotetradecanoylglycerol (12-methyl-tridecanoyl, iso-C14) + Glycerol 3-phosphate => CMP + proton + Phosphatidylglycerophosphate (12-methyltridecanoyl, iso-C14)  (cytosol)
   Genes: B572_RS20355 or WP_001160192.1

108. isotetradecanoyl-Phosphatidylglycerophosphate phosphohydrolase, EC 3.1.3.27
   Water + Phosphatidylglycerophosphate (12-methyltridecanoyl, iso-C14) => Phosphatidylglycerol (12-methyltridecanoyl, iso-C14) + hydrogenphosphate  (cytosol)
   Genes: (B572_RS01760 or WP_000154063.1) or (B572_RS05180 or WP_000948651.1)

109. isotetradecanoyl-CDPdiacylglycerol-serine O-phosphatidyltransferase, EC 2.7.8.8
   CDP-1,2-diisotetradecanoylglycerol (12-methyl-tridecanoyl, iso-C14) + L-serine => CMP + proton + Phosphatidylserine (12-methyl-tridecanoyl, iso-C14)  (cytosol)
   Genes: WP_000949286.1 or B572_RS24785

110. isotetradecanoyl-phosphatidylserine decarboxylase, EC 4.1.1.65
   proton + Phosphatidylserine (12-methyl-tridecanoyl, iso-C14) => Carbon dioxide + Phosphatidylethanolamine (12-methyl-tridecanoyl, iso-C14)  (cytosol)
   Genes: B572_RS17470

111. isopentadecanoyl-glycerol-3-phosphate O-acyltransferase, EC 2.3.1.15
   Glycerol 3-phosphate + proton + fa3coa,Iso-C15:0 CoA Isopentadecanoyl-CoA => 1-isopentadecanoyl-sn-glycerol 3-phosphate (13-methyl-tetradecanoyl, iso-C15) + Coenzyme A  (cytosol)
   Genes: (WP_001272784.1 or B572_RS19645) or (B572_RS08430 and B572_RS19185)

112. isopentadecanoyl-1-acylglycerol-3-phosphate O-acyltransferase, EC 2.3.1.51
   1-isopentadecanoyl-sn-glycerol 3-phosphate (13-methyl-tetradecanoyl, iso-C15) + fa3coa,Iso-C15:0 CoA Isopentadecanoyl-CoA => Coenzyme A + proton + 1,2-diisopentadecanoyl-sn-glycerol 3-phosphate (13-methyl-tetradecanoyl, iso-C15)  (cytosol)
   Genes: B572_RS08245 or WP_000965730.1

113. isopentadecanoyl-phosphatidate cytidylyltransferase, EC 2.7.7.41
   CTP + proton + 1,2-diisopentadecanoyl-sn-glycerol 3-phosphate (13-methyl-tetradecanoyl, iso-C15) => CDP-1,2-diisopentadecanoylglycerol (13-methyl-tetradecanoyl, iso-C15) + Diphosphate  (cytosol)
   Genes: WP_000922422.1 or B572_RS13035

114. isopentadecanoyl-CDPdiacylglycerolsn-glycerol-3-phosphate 3-phosphatidyltransferase, EC 2.7.8.5
   CDP-1,2-diisopentadecanoylglycerol (13-methyl-tetradecanoyl, iso-C15) + Glycerol 3-phosphate => CMP + proton + Phosphatidylglycerophosphate (13-methyltetradecanoyl, iso-C15)  (cytosol)
   Genes: WP_001160192.1 or B572_RS20355

115. isopentadecanoyl-Phosphatidylglycerophosphate phosphohydrolase, EC 3.1.3.27
   Water + Phosphatidylglycerophosphate (13-methyltetradecanoyl, iso-C15) => Phosphatidylglycerol (13-methyltetradecanoyl, iso-C15) + hydrogenphosphate  (cytosol)
   Genes: (WP_000154063.1 or B572_RS01760) or (B572_RS05180 or WP_000948651.1)

116. isopentadecanoyl-CDPdiacylglycerol-serine O-phosphatidyltransferase, EC 2.7.8.8
   CDP-1,2-diisopentadecanoylglycerol (13-methyl-tetradecanoyl, iso-C15) + L-serine => CMP + proton + Phosphatidylserine (13-methyl-tetradecanoyl, iso-C15)  (cytosol)
   Genes: B572_RS24785 or WP_000949286.1

117. isopentadecanoyl-phosphatidylserine decarboxylase, EC 4.1.1.65
   proton + Phosphatidylserine (13-methyl-tetradecanoyl, iso-C15) => Carbon dioxide + Phosphatidylethanolamine (13-methyl-tetradecanoyl, iso-C15)  (cytosol)
   Genes: B572_RS17470

118. isohexadecanoyl-glycerol-3-phosphate O-acyltransferase, EC 2.3.1.15
   Glycerol 3-phosphate + proton + fa6coa,Iso-C16:0 CoA Isohexadecanoyl-CoA => 1-isohexadecanoyl-sn-glycerol 3-phosphate (14-methyl-pentadecanoyl, iso-C16) + Coenzyme A  (cytosol)
   Genes: (WP_001272784.1 or B572_RS19645) or (B572_RS19185 and B572_RS08430)

119. isohexadecanoyl-1-acylglycerol-3-phosphate O-acyltransferase, EC 2.3.1.51
   1-isohexadecanoyl-sn-glycerol 3-phosphate (14-methyl-pentadecanoyl, iso-C16) + fa6coa,Iso-C16:0 CoA Isohexadecanoyl-CoA => Coenzyme A + proton + 1,2-diisohexadecanoyl-sn-glycerol 3-phosphate (14-methyl-pentadecanoyl, iso-C16)  (cytosol)
   Genes: WP_000965730.1 or B572_RS08245

120. isohexadecanoyl-phosphatidate cytidylyltransferase, EC 2.7.7.41
   CTP + proton + 1,2-diisohexadecanoyl-sn-glycerol 3-phosphate (14-methyl-pentadecanoyl, iso-C16) => CDP-1,2-diisohexadecanoylglycerol (14-methyl-pentadecanoyl, iso-C16) + Diphosphate  (cytosol)
   Genes: WP_000922422.1 or B572_RS13035

121. isohexadecanoyl-CDPdiacylglycerolsn-glycerol-3-phosphate 3-phosphatidyltransferase, EC 2.7.8.5
   CDP-1,2-diisohexadecanoylglycerol (14-methyl-pentadecanoyl, iso-C16) + Glycerol 3-phosphate => CMP + proton + Phosphatidylglycerophosphate (14-methylpentadecanoyl, iso-C16)  (cytosol)
   Genes: B572_RS20355 or WP_001160192.1

122. isohexadecanoyl-Phosphatidylglycerophosphate phosphohydrolase, EC 3.1.3.27
   Water + Phosphatidylglycerophosphate (14-methylpentadecanoyl, iso-C16) => Phosphatidylglycerol (14-methylpentadecanoyl, iso-C16) + hydrogenphosphate  (cytosol)
   Genes: (WP_000154063.1 or B572_RS01760) or (B572_RS05180 or WP_000948651.1)

123. isohexadecanoyl-CDPdiacylglycerol-serine O-phosphatidyltransferase, EC 2.7.8.8
   CDP-1,2-diisohexadecanoylglycerol (14-methyl-pentadecanoyl, iso-C16) + L-serine => CMP + proton + Phosphatidylserine (14-methyl-pentadecanoyl, iso-C16)  (cytosol)
   Genes: B572_RS24785 or WP_000949286.1

124. isohexadecanoyl-phosphatidylserine decarboxylase, EC 4.1.1.65
   proton + Phosphatidylserine (14-methyl-pentadecanoyl, iso-C16) => Carbon dioxide + Phosphatidylethanolamine (14-methyl-pentadecanoyl, iso-C16)  (cytosol)
   Genes: B572_RS17470

125. isoheptadecanoyl-glycerol-3-phosphate O-acyltransferase, EC 2.3.1.15
   Glycerol 3-phosphate + fa11coa, Iso-C17:0 CoA Isoheptadecanoyl-CoA => 1-isoheptadecanoyl-sn-glycerol 3-phosphate (15-methyl-hexadecanoyl, iso-C17) + Coenzyme A  (cytosol)
   Genes: (B572_RS19645 or WP_001272784.1) or (B572_RS19185 and B572_RS08430)

126. isoheptadecanoyl-1-acylglycerol-3-phosphate O-acyltransferase, EC 2.3.1.51
   1-isoheptadecanoyl-sn-glycerol 3-phosphate (15-methyl-hexadecanoyl, iso-C17) + fa11coa, Iso-C17:0 CoA Isoheptadecanoyl-CoA => Coenzyme A + 1,2-diisoheptadecanoyl-sn-glycerol 3-phosphate (15-methyl-hexadecanoyl, iso-C17)  (cytosol)
   Genes: WP_000965730.1 or B572_RS08245

127. isoheptadecanoyl-phosphatidate cytidylyltransferase, EC 2.7.7.41
   CTP + proton + 1,2-diisoheptadecanoyl-sn-glycerol 3-phosphate (15-methyl-hexadecanoyl, iso-C17) => CDP-1,2-diisoheptadecanoylglycerol (15-methyl-hexadecanoyl, iso-C17) + Diphosphate  (cytosol)
   Genes: B572_RS13035 or WP_000922422.1

128. isoheptadecanoyl-CDPdiacylglycerolsn-glycerol-3-phosphate 3-phosphatidyltransferase, EC 2.7.8.5
   CDP-1,2-diisoheptadecanoylglycerol (15-methyl-hexadecanoyl, iso-C17) + Glycerol 3-phosphate => CMP + proton + Phosphatidylglycerophosphate (15-methyl-hexadecanoyl, iso-C17)  (cytosol)
   Genes: WP_001160192.1 or B572_RS20355

129. isoheptadecanoyl-Phosphatidylglycerophosphate phosphohydrolase, EC 3.1.3.27
   Water + Phosphatidylglycerophosphate (15-methyl-hexadecanoyl, iso-C17) => Phosphatidylglycerol (15-methyl-hexadecanoyl, iso-C17) + hydrogenphosphate  (cytosol)
   Genes: (WP_000154063.1 or B572_RS01760) or (B572_RS05180 or WP_000948651.1)

130. isoheptadecanoyl-CDPdiacylglycerol-serine O-phosphatidyltransferase, EC 2.7.8.8
   CDP-1,2-diisoheptadecanoylglycerol (15-methyl-hexadecanoyl, iso-C17) + L-serine => CMP + proton + Phosphatidylserine (15-methyl-hexadecanoyl, iso-C17)  (cytosol)
   Genes: B572_RS24785 or WP_000949286.1

131. isoheptadecanoyl-phosphatidylserine decarboxylase, EC 4.1.1.65
   proton + Phosphatidylserine (15-methyl-hexadecanoyl, iso-C17) => Carbon dioxide + Phosphatidylethanolamine (15-methyl-hexadecanoyl, iso-C17)  (cytosol)
   Genes: B572_RS17470

132. Glycerol-3-Phosphate Dehydrogenase (NAD), EC 1.1.1.94
   Glycerol 3-phosphate + Nicotinamide adenine dinucleotide <=> Dihydroxyacetone phosphate + proton + Nicotinamide adenine dinucleotide - reduced  (cytosol)
   Genes: B572_RS03405 or B572_RS03405

133. Acyl-CoA:glycerone-phosphate O-acyltransferase
   Acyl coenzyme A + Dihydroxyacetone phosphate <=> 1-acylglycerone 3-phosphate(2-) + Coenzyme A + proton  (cytosol)
   Genes: WP_001122767.1 or B572_RS19920

134. glycerol-3-phosphate dehydrogenase (NADP), EC 1.1.1.94
   Glycerol 3-phosphate + Nicotinamide adenine dinucleotide phosphate => Dihydroxyacetone phosphate + proton + Nicotinamide adenine dinucleotide phosphate - reduced  (cytosol)
   Genes: B572_RS03405 or B572_RS03405

135. glycerol-3-phosphate dehydrogenase (ubiquinone-8), EC 1.1.99.5
   Glycerol 3-phosphate + Ubiquinone-8 => Dihydroxyacetone phosphate + Ubiquinol-8  (cytosol)
   Genes: WP_000448179.1

136. glycerol-3-phosphate dehydrogenase (menaquinone-8), EC 1.1.99.5
   Glycerol 3-phosphate + Menaquinone 8 => Dihydroxyacetone phosphate + Menaquinol 8  (cytosol)
   Genes: B572_RS02495 or ((WP_000667146.1 or B572_RS11920) and (WP_000857292.1 or B572_RS11915))

137. glycerol-3-phosphate dehydrogenase (demethylmenaquinone-8), EC 1.1.99.5
   2-Demethylmenaquinone 8 + Glycerol 3-phosphate => 2-Demethylmenaquinol 8 + Dihydroxyacetone phosphate  (cytosol)
   Genes: B572_RS02495 or ((B572_RS11920 or WP_000667146.1) and (WP_000857292.1 or B572_RS11915))

138. glycerol 3 phosphate dehydrogenase FAD irreversible
   Flavin adenine dinucleotide oxidized + Glycerol 3-phosphate => Dihydroxyacetone phosphate + Flavin adenine dinucleotide reduced  (cytosol)
   Genes: (WP_000667146.1 or B572_RS11920) or B572_RS02495 or (B572_RS11915 or WP_000857292.1) or WP_000448179.1

139. Glycerophosphodiester glycerophosphohydrolase
   Glycerophosphodiester + Water <=> Glycerol 3-phosphate + proton + alcohol  (cytosol)
   Genes: WP_000858952.1 or WP_000073548.1

140. Phosphatidylserine syntase (n-C14:0), EC 2.7.8.8
   CDP-1,2-ditetradecanoylglycerol + L-serine => CMP + proton + phosphatidylserine (ditetradecanoyl, n-C14:0)  (cytosol)
   Genes: WP_000949286.1 or B572_RS24785

141. Phosphatidylserine decarboxylase (n-C14:0), EC 4.1.1.65
   proton + phosphatidylserine (ditetradecanoyl, n-C14:0) => Carbon dioxide + phosphatidylethanolamine (ditetradecanoyl, n-C14:0)  (cytosol)
   Genes: B572_RS17470

142. N-Acyl-L-amino-acid amidohydrolase
   N-Acyl-L-amino acid + Water <=> R total + proton + L-2-Amino acid  (cytosol)
   Genes: WP_001277825.1

143. 6-carboxyhexanoate-CoA ligase, EC 6.2.1.14
   ATP + Coenzyme A + Pimelate => AMP + Pimeloyl-CoA + Diphosphate  (cytosol)

144. diacylglycerol kinase (n-C12:0), EC 2.7.1.107
   1,2-Diacyl-sn-glycerol (didodecanoyl, n-C12:0) + ATP => ADP + proton + 1,2-didodecanoyl-sn-glycerol 3-phosphate  (cytosol)
   Genes: B572_RS19640 or WP_000002902.1

145. diacylglycerol kinase (n-C14:0), EC 2.7.1.107
   1,2-Diacyl-sn-glycerol (ditetradecanoyl, n-C14:0) + ATP => ADP + proton + 1,2-ditetradecanoyl-sn-glycerol 3-phosphate  (cytosol)
   Genes: B572_RS19640 or WP_000002902.1

146. diacylglycerol kinase (n-C14:1), EC 2.7.1.107
   1,2-Diacyl-sn-glycerol (ditetradec-7-enoyl, n-C14:1) + ATP => ADP + proton + 1,2-ditetradec-7-enoyl-sn-glycerol 3-phosphate  (cytosol)
   Genes: WP_000002902.1 or B572_RS19640

147. diacylglycerol kinase (n-C16:0), EC 2.7.1.107
   1,2-Diacyl-sn-glycerol (dihexadecanoyl, n-C16:0) + ATP => ADP + proton + 1,2-dihexadecanoyl-sn-glycerol 3-phosphate  (cytosol)
   Genes: WP_000002902.1 or B572_RS19640

148. diacylglycerol kinase (n-C16:1), EC 2.7.1.107
   1,2-Diacyl-sn-glycerol (dihexadec-9-enoyl, n-C16:1) + ATP => ADP + proton + 1,2-dihexadec-9-enoyl-sn-glycerol 3-phosphate  (cytosol)
   Genes: B572_RS19640 or WP_000002902.1

149. diacylglycerol kinase (n-C18:0), EC 2.7.1.107
   1,2-Diacyl-sn-glycerol (dioctadecanoyl, n-C18:0) + ATP => ADP + proton + 1,2-dioctadecanoyl-sn-glycerol 3-phosphate  (cytosol)
   Genes: B572_RS19640 or WP_000002902.1

150. diacylglycerol kinase (n-C18:1), EC 2.7.1.107
   1,2-Diacyl-sn-glycerol (dioctadec-11-enoyl, n-C18:1) + ATP => ADP + proton + 1,2-dioctadec-11-enoyl-sn-glycerol 3-phosphate  (cytosol)
   Genes: WP_000002902.1 or B572_RS19640

151. Ethanolamine-Phosphate Cytidylyltransferase, EC 2.7.7.14
   (2-Aminoethyl)phosphonate + CTP + proton => CMP-2-aminoethylphosphonate + Diphosphate  (cytosol)
   Genes: B572_RS00570

152. Glycerol 1,2-cyclic phosphate 2-glycerophosphohydrolase
   Glycerol 1,2-cyclic phosphate + Water <=> DL-Glyceryl 1-phosphate  (cytosol)
   Genes: WP_000858952.1 or WP_000073548.1

153. Glycerophosphodiester Phosphodiesterase (Glycerophosphocholine), EC 3.1.4.2, 3.1.4.46
   sn-Glycero-3-phosphocholine + Water => Choline + Glycerol 3-phosphate + proton  (cytosol)
   Genes: B572_RS02630 or B572_RS11905 or (WP_000073548.1 or WP_000858952.1)

154. Choline dehydrogenase (NADP)
   Choline + Nicotinamide adenine dinucleotide phosphate <=> betaine aldehyde + proton + Nicotinamide adenine dinucleotide phosphate - reduced  (cytosol)
   Genes: WP_000864924.1 or B572_RS06650 or B572_RS05395 or B572_RS04400

155. Phosphatidylcholine:Sterol O-Acyltransferase, EC 2.3.1.43
   cholesterol + Phosphatidylcholine => lysophosphatidylcholine + cholesterol ester  (cytosol)
   Genes: B572_RS16295 or WP_000118953.1

156. Lysolecithin 2,3-acylmutase
   2-Acyl-Sn-Glycero-3-Phosphocholine <=> lysophosphatidylcholine  (cytosol)
   Genes: WP_000071169.1 or B572_RS08910

157. anteisoheptadecanoyl-Diacylglycerol kinase, EC 2.7.1.107
   1,2-Dianteisoheptadecanoyl-sn-glycerol + ATP => ADP + proton + 1,2-dianteisoheptadecanoyl-sn-glycerol 3-phosphate (14-methyl-hexadecanoyl, anteiso-C17)  (cytosol)
   Genes: B572_RS19640 or WP_000002902.1

158. anteisopentadecanoyl-Diacylglycerol kinase, EC 2.7.1.107
   1,2-Dianteisopentadecanoyl-sn-glycerol + ATP => ADP + proton + 1,2-dianteisopentadecanoyl-sn-glycerol 3-phosphate (12-methyl-tetradecanoyl, anteiso-C15)  (cytosol)
   Genes: WP_000002902.1 or B572_RS19640

159. isoheptadecanoyl-Diacylglycerol kinase, EC 2.7.1.107
   1,2-Diisoheptadecanoyl-sn-glycerol + ATP => ADP + proton + 1,2-diisoheptadecanoyl-sn-glycerol 3-phosphate (15-methyl-hexadecanoyl, iso-C17)  (cytosol)
   Genes: WP_000002902.1 or B572_RS19640

160. isohexadecanoyl-Diacylglycerol kinase, EC 2.7.1.107
   1,2-Diisohexadecanoyl-sn-glycerol + ATP => ADP + proton + 1,2-diisohexadecanoyl-sn-glycerol 3-phosphate (14-methyl-pentadecanoyl, iso-C16)  (cytosol)
   Genes: WP_000002902.1 or B572_RS19640

161. isopentadecanoyl-Diacylglycerol kinase, EC 2.7.1.107
   1,2-Diisopentadecanoyl-sn-glycerol + ATP => ADP + proton + 1,2-diisopentadecanoyl-sn-glycerol 3-phosphate (13-methyl-tetradecanoyl, iso-C15)  (cytosol)
   Genes: B572_RS19640 or WP_000002902.1

162. isotetradecanoyl-Diacylglycerol kinase, EC 2.7.1.107
   1,2-Diisotetradecanoyl-sn-glycerol + ATP => ADP + proton + 1,2-diisotetradecanoyl-sn-glycerol 3-phosphate (12-methyl-tridecanoyl, iso-C14)  (cytosol)
   Genes: WP_000002902.1 or B572_RS19640

163. Lysophospholipase L1 (2-acylglycerophosphoethanolamine, n-C12:0), EC 3.1.1.5
   1-Acyl-sn-glycero-3-phosphoethanolamine (n-C12:0) + Water => laurate + sn-Glycero-3-phosphoethanolamine + proton  (cytosol)
   Genes: WP_000487685.1 or B572_RS18665

164. Glycerophosphodiester phosphodiesterase (Glycerophosphoethanolamine), EC 3.1.4.46
   sn-Glycero-3-phosphoethanolamine + Water => Ethanolamine + Glycerol 3-phosphate + proton  (cytosol)
   Genes: B572_RS02630 or B572_RS11905 or (WP_000073548.1 or WP_000858952.1)

165. Lysophospholipase L1 (2-acylglycerophosphoethanolamine, n-C14:0), EC 3.1.1.5
   1-Acyl-sn-glycero-3-phosphoethanolamine (n-C14:0) + Water => sn-Glycero-3-phosphoethanolamine + proton + tetradecanoate (n-C14:0)  (cytosol)
   Genes: WP_000487685.1 or B572_RS18665

166. Lysophospholipase L1 (2-acylglycerophosphoethanolamine, n-C14:1), EC 3.1.1.5
   1-Acyl-sn-glycero-3-phosphoethanolamine (n-C14:1) + Water => sn-Glycero-3-phosphoethanolamine + proton + tetradecenoate (n-C14:1)  (cytosol)
   Genes: WP_000487685.1 or B572_RS18665

167. Lysophospholipase L1 (2-acylglycerophosphoethanolamine, n-C16:0), EC 3.1.1.5
   1-Acyl-sn-glycero-3-phosphoethanolamine (n-C16:0) + Water => sn-Glycero-3-phosphoethanolamine + proton + Hexadecanoate (n-C16:0)  (cytosol)
   Genes: WP_000487685.1 or B572_RS18665

168. Lysophospholipase L1 (2-acylglycerophosphoethanolamine, n-C16:1), EC 3.1.1.5
   1-Acyl-sn-glycero-3-phosphoethanolamine (n-C16:1) + Water => sn-Glycero-3-phosphoethanolamine + proton + Hexadecenoate (n-C16:1)  (cytosol)
   Genes: WP_000487685.1 or B572_RS18665

169. Lysophospholipase L1 (2-acylglycerophosphoethanolamine, n-C18:0), EC 3.1.1.5
   1-Acyl-sn-glycero-3-phosphoethanolamine (n-C18:0) + Water => sn-Glycero-3-phosphoethanolamine + proton + octadecanoate (n-C18:0)  (cytosol)
   Genes: WP_000487685.1 or B572_RS18665

170. Lysophospholipase L1 (2-acylglycerophosphoethanolamine, n-C18:1), EC 3.1.1.5
   1-Acyl-sn-glycero-3-phosphoethanolamine (n-C18:1) + Water => sn-Glycero-3-phosphoethanolamine + proton + octadecenoate (n-C18:1)  (cytosol)
   Genes: WP_000487685.1 or B572_RS18665

171. Lysophospholipase L1 (2-acylglycerophosphoglycerol, n-C12:0), EC 3.1.1.5
   1-Acyl-sn-glycero-3-phosphoglycerol (n-C12:0) + Water => laurate + Glycerophosphoglycerol + proton  (cytosol)
   Genes: WP_000487685.1 or B572_RS18665

172. Glycerophosphodiester phosphodiesterase (Glycerophosphoglycerol), EC 3.1.4.46
   Glycerophosphoglycerol + Water => Glycerol 3-phosphate + Glycerol + proton  (cytosol)
   Genes: B572_RS02630 or B572_RS11905

173. Lysophospholipase L1 (2-acylglycerophosphoglycerol, n-C14:0), EC 3.1.1.5
   1-Acyl-sn-glycero-3-phosphoglycerol (n-C14:0) + Water => Glycerophosphoglycerol + proton + tetradecanoate (n-C14:0)  (cytosol)
   Genes: WP_000487685.1 or B572_RS18665

174. Lysophospholipase L1 (2-acylglycerophosphoglycerol, n-C14:1), EC 3.1.1.5
   1-Acyl-sn-glycero-3-phosphoglycerol (n-C14:1) + Water => Glycerophosphoglycerol + proton + tetradecenoate (n-C14:1)  (cytosol)
   Genes: WP_000487685.1 or B572_RS18665

175. Lysophospholipase L1 (2-acylglycerophosphoglycerol, n-C16:0), EC 3.1.1.5
   1-Acyl-sn-glycero-3-phosphoglycerol (n-C16:0) + Water => Glycerophosphoglycerol + proton + Hexadecanoate (n-C16:0)  (cytosol)
   Genes: WP_000487685.1 or B572_RS18665

176. Lysophospholipase L1 (2-acylglycerophosphoglycerol, n-C16:1), EC 3.1.1.5
   1-Acyl-sn-glycero-3-phosphoglycerol (n-C16:1) + Water => Glycerophosphoglycerol + proton + Hexadecenoate (n-C16:1)  (cytosol)
   Genes: WP_000487685.1 or B572_RS18665

177. Lysophospholipase L1 (2-acylglycerophosphoglycerol, n-C18:0), EC 3.1.1.5
   1-Acyl-sn-glycero-3-phosphoglycerol (n-C18:0) + Water => Glycerophosphoglycerol + proton + octadecanoate (n-C18:0)  (cytosol)
   Genes: WP_000487685.1 or B572_RS18665

178. Lysophospholipase L1 (2-acylglycerophosphoglycerol, n-C18:1), EC 3.1.1.5
   1-Acyl-sn-glycero-3-phosphoglycerol (n-C18:1) + Water => Glycerophosphoglycerol + proton + octadecenoate (n-C18:1)  (cytosol)
   Genes: WP_000487685.1 or B572_RS18665

179. Lysophospholipase L2 (2-acylglycerophosphotidate, n-C12:0), EC 3.1.1.5
   2-dodecanoyl-sn-glycerol 3-phosphate + Water => laurate + Glycerol 3-phosphate + 2 proton  (cytosol)
   Genes: WP_000487685.1 or B572_RS18665

180. Lysophospholipase L2 (2-acylglycerophosphotidate, n-C14:0), EC 3.1.1.5
   2-tetradecanoyl-sn-glycerol 3-phosphate + Water => Glycerol 3-phosphate + 2 proton + tetradecanoate (n-C14:0)  (cytosol)
   Genes: WP_000487685.1 or B572_RS18665

181. Lysophospholipase L2 (2-acylglycerophosphotidate, n-C14:1), EC 3.1.1.5
   2-tetradec-7-enoyl-sn-glycerol 3-phosphate + Water => Glycerol 3-phosphate + 2 proton + tetradecenoate (n-C14:1)  (cytosol)
   Genes: WP_000487685.1 or B572_RS18665

182. Lysophospholipase L2 (2-acylglycerophosphotidate, n-C16:0), EC 3.1.1.5
   2-hexadecanoyl-sn-glycerol 3-phosphate + Water => Glycerol 3-phosphate + 2 proton + Hexadecanoate (n-C16:0)  (cytosol)
   Genes: WP_000487685.1 or B572_RS18665

183. Lysophospholipase L2 (2-acylglycerophosphotidate, n-C16:1), EC 3.1.1.5
   2-hexadec-9-enoyl-sn-glycerol 3-phosphate + Water => Glycerol 3-phosphate + 2 proton + Hexadecenoate (n-C16:1)  (cytosol)
   Genes: WP_000487685.1 or B572_RS18665

184. Lysophospholipase L2 (2-acylglycerophosphotidate, n-C18:0), EC 3.1.1.5
   2-octadecanoyl-sn-glycerol 3-phosphate + Water => Glycerol 3-phosphate + 2 proton + octadecanoate (n-C18:0)  (cytosol)
   Genes: WP_000487685.1 or B572_RS18665

185. Lysophospholipase L2 (2-acylglycerophosphotidate, n-C18:1), EC 3.1.1.5
   2-octadec-11-enoyl-sn-glycerol 3-phosphate + Water => Glycerol 3-phosphate + 2 proton + octadecenoate (n-C18:1)  (cytosol)
   Genes: WP_000487685.1 or B572_RS18665

186. Lysophospholipase L2 (2-acylglycerophosphoethanolamine, n-C12:0), EC 3.1.1.5
   2-Acyl-sn-glycero-3-phosphoethanolamine (n-C12:0) + Water => laurate + sn-Glycero-3-phosphoethanolamine + proton  (cytosol)
   Genes: WP_000487685.1 or B572_RS18665

187. Lysophospholipase L2 (2-acylglycerophosphoethanolamine, n-C14:0), EC 3.1.1.5
   2-Acyl-sn-glycero-3-phosphoethanolamine (n-C14:0) + Water => sn-Glycero-3-phosphoethanolamine + proton + tetradecanoate (n-C14:0)  (cytosol)
   Genes: WP_000487685.1 or B572_RS18665

188. Lysophospholipase L2 (2-acylglycerophosphoethanolamine, n-C14:1), EC 3.1.1.5
   2-Acyl-sn-glycero-3-phosphoethanolamine (n-C14:1) + Water => sn-Glycero-3-phosphoethanolamine + proton + tetradecenoate (n-C14:1)  (cytosol)
   Genes: WP_000487685.1 or B572_RS18665

189. Lysophospholipase L2 (2-acylglycerophosphoethanolamine, n-C16:0), EC 3.1.1.5
   2-Acyl-sn-glycero-3-phosphoethanolamine (n-C16:0) + Water => sn-Glycero-3-phosphoethanolamine + proton + Hexadecanoate (n-C16:0)  (cytosol)
   Genes: WP_000487685.1 or B572_RS18665

190. Lysophospholipase L2 (2-acylglycerophosphoethanolamine, n-C16:1), EC 3.1.1.5
   2-Acyl-sn-glycero-3-phosphoethanolamine (n-C16:1) + Water => sn-Glycero-3-phosphoethanolamine + proton + Hexadecenoate (n-C16:1)  (cytosol)
   Genes: WP_000487685.1 or B572_RS18665

191. Lysophospholipase L2 (2-acylglycerophosphoethanolamine, n-C18:0), EC 3.1.1.5
   2-Acyl-sn-glycero-3-phosphoethanolamine (n-C18:0) + Water => sn-Glycero-3-phosphoethanolamine + proton + octadecanoate (n-C18:0)  (cytosol)
   Genes: WP_000487685.1 or B572_RS18665

192. Lysophospholipase L2 (2-acylglycerophosphoethanolamine, n-C18:1), EC 3.1.1.5
   2-Acyl-sn-glycero-3-phosphoethanolamine (n-C18:1) + Water => sn-Glycero-3-phosphoethanolamine + proton + octadecenoate (n-C18:1)  (cytosol)
   Genes: WP_000487685.1 or B572_RS18665

193. Lysophospholipase L2 (2-acylglycerophosphoglycerol, n-C12:0), EC 3.1.1.5
   2-Acyl-sn-glycero-3-phosphoglycerol (n-C12:0) + Water => laurate + Glycerophosphoglycerol + proton  (cytosol)
   Genes: WP_000487685.1 or B572_RS18665

194. Lysophospholipase L2 (2-acylglycerophosphoglycerol, n-C14:0), EC 3.1.1.5
   2-Acyl-sn-glycero-3-phosphoglycerol (n-C14:0) + Water => Glycerophosphoglycerol + proton + tetradecanoate (n-C14:0)  (cytosol)
   Genes: WP_000487685.1 or B572_RS18665

195. Lysophospholipase L2 (2-acylglycerophosphoglycerol, n-C14:1), EC 3.1.1.5
   2-Acyl-sn-glycero-3-phosphoglycerol (n-C14:1) + Water => Glycerophosphoglycerol + proton + tetradecenoate (n-C14:1)  (cytosol)
   Genes: WP_000487685.1 or B572_RS18665

196. Lysophospholipase L2 (2-acylglycerophosphoglycerol, n-C16:0), EC 3.1.1.5
   2-Acyl-sn-glycero-3-phosphoglycerol (n-C16:0) + Water => Glycerophosphoglycerol + proton + Hexadecanoate (n-C16:0)  (cytosol)
   Genes: WP_000487685.1 or B572_RS18665

197. Lysophospholipase L2 (2-acylglycerophosphoglycerol, n-C16:1), EC 3.1.1.5
   2-Acyl-sn-glycero-3-phosphoglycerol (n-C16:1) + Water => Glycerophosphoglycerol + proton + Hexadecenoate (n-C16:1)  (cytosol)
   Genes: WP_000487685.1 or B572_RS18665

198. Lysophospholipase L2 (2-acylglycerophosphoglycerol, n-C18:0), EC 3.1.1.5
   2-Acyl-sn-glycero-3-phosphoglycerol (n-C18:0) + Water => Glycerophosphoglycerol + proton + octadecanoate (n-C18:0)  (cytosol)
   Genes: WP_000487685.1 or B572_RS18665

199. Lysophospholipase L2 (2-acylglycerophosphoglycerol, n-C18:1), EC 3.1.1.5
   2-Acyl-sn-glycero-3-phosphoglycerol (n-C18:1) + Water => Glycerophosphoglycerol + proton + octadecenoate (n-C18:1)  (cytosol)
   Genes: WP_000487685.1 or B572_RS18665

200. Serine-phosphoethanolamine ethanolaminephosphohydrolase
   Water + Serine phosphoethanolamine <=> O-phosphonatoethanaminium(1-) + proton + L-serine  (cytosol)
   Genes: B572_RS22100 or B572_RS08295

201. Phosphoethanolamine Cytidyltransferase, EC 2.7.7.14
   CTP + O-phosphonatoethanaminium(1-) + proton => CDP-ethanolamine(1-) + Diphosphate  (cytosol)
   Genes: B572_RS00570

202. Alkyl Acylglycerol Phosphoethanolamine Transferase
   1-alkyl 2-acylglycerol + CDP-ethanolamine(1-) + proton => 1-alkyl 2-acylglycerol 3-phosphoethanolamine + CMP + Water  (cytosol)
   Genes: B572_RS13560 or WP_000964141.1

203. S-Adenosyl-L-Methionine:Ethanolamine-Phosphate N-Methyltransferase, EC 2.1.1.103
   S-Adenosyl-L-methionine + O-phosphonatoethanaminium(1-) <=> N-methylethanolaminium phosphate(1-) + S-Adenosyl-L-homocysteine + proton  (cytosol)
   Genes: WP_000138962.1

204. CTP:N-methylethanolamine-phosphate cytidylyltransferase
   N-methylethanolaminium phosphate(1-) + CTP + proton <=> CDP-N-methylethanolamine + Diphosphate  (cytosol)
   Genes: B572_RS14370 or WP_000741650.1